# Chlorocyclohexane and chlorobenzene degradation - Escherichia coli K-12 BW2952
KEGG pathway ebw00361
Organism: Escherichia coli K-12 BW2952 (Prokaryotes > Bacteria > Enterobacteria > Escherichia)
Genes are placed on KEGG's reference pathway by orthology. The organism may not use every step.
Class: Metabolism > Xenobiotics biodegradation and metabolism

Reactions:
* 2,5-Dichloro-carboxymethylenebut-2-en-4-olide => 2,5-Dichloro-4-oxohex-2-enedioate. 2,5-Dichloro-carboxymethylenebut-2-en-4-olide + H2O <=> 2,5-Dichloro-4-oxohex-2-enedioate (R06835, EC 3.1.1.45). Catalysed by carboxymethylenebutenolidase: ysgA (BWG_3508).
* cis-2-Chloro-4-carboxymethylenebut-2-en-1,4-olide => 2-Chloromaleylacetate. cis-2-Chloro-4-carboxymethylenebut-2-en-1,4-olide + H2O <=> 2-Chloromaleylacetate (R05511, EC 3.1.1.45). Catalysed by carboxymethylenebutenolidase: ysgA.
* trans-4-Carboxymethylenebut-2-en-4-olide => 2-Maleylacetate. trans-4-Carboxymethylenebut-2-en-4-olide + H2O <=> 2-Maleylacetate (R06838, EC 3.1.1.45). Catalysed by carboxymethylenebutenolidase: ysgA.
* cis-4-Carboxymethylenebut-2-en-4-olide => 2-Maleylacetate. cis-4-Carboxymethylenebut-2-en-4-olide + H2O <=> 2-Maleylacetate (R03893, EC 3.1.1.45). Catalysed by carboxymethylenebutenolidase: ysgA.
* Protoanemonin => cis-Acetylacrylate. Protoanemonin + H2O <=> cis-Acetylacrylate (R05510, EC 3.1.1.45). Catalysed by carboxymethylenebutenolidase: ysgA.
* 2,3,5-Trichlorodienelactone => 2,3,5-Trichloromaleylacetate. 2,3,5-Trichlorodienelactone + H2O <=> 2,3,5-Trichloromaleylacetate (R09136, EC 3.1.1.45). Catalysed by carboxymethylenebutenolidase: ysgA.
